One subsystem of Gut microbiome atlas model msp_0593, a genome-scale metabolic model of Bacteroidales bacterium CIM:MAG 858 (metagenomic species pangenome msp_0593): 19 reactions.
The model file names no subsystems; reactions are grouped by the subsystem or pathway that their identifiers have in BiGG, VMH, KEGG or MetaCyc, so a group may be only a fragment of its pathway.

reaction | equation | compartment | EC | gene rule | PMID
L-Arginine carboxy-lyase | L-Arginine + H+ => CO2 + Agmatine | cytosol | 4.1.1.19 | - | -
Agmatine iminohydrolase | H2O + Agmatine => NH3 + N-Carbamoylputrescine | cytosol | 3.5.3.12 | - | -
N-Carbamoylputrescine amidohydrolase | H2O + 2 H+ + N-Carbamoylputrescine => CO2 + NH3 + Putrescine | cytosol | 3.5.1.53 | - | -
Acetyl-CoA:alkane-alpha,omega-diamine N-acetyltransferase | Acetyl-CoA + Putrescine => CoA + H+ + N-Acetylputrescine | cytosol | 2.3.1.57 | - | -
putrescine:2-oxoglutarate aminotransferase | 2-Oxoglutarate + Putrescine <=> L-Glutamate + 4-Aminobutanal | cytosol | 2.6.1.29, 2.6.1.82 | - | -
ATP:L-glutamate 5-phosphotransferase | ATP + L-Glutamate + H+ <=> ADP + L-Glutamyl 5-phosphate | cytosol | 2.7.2.11 | - | -
L-Glutamate-5-semialdehyde:NADP+ 5-oxidoreductase (phosphorylationg) | NADP + Phosphate + L-Glutamate5-semialdehyde <=> NADPH + L-Glutamyl 5-phosphate | cytosol | 1.2.1.41 | - | -
N2-Acetyl-L-ornithine:2-oxoglutarate aminotransferase | 2-Oxoglutarate + N-Acetylornithine <=> L-Glutamate + 2-Acetamido-5-oxopentanoate | cytosol | 2.6.1.11 | - | -
N-Acetyl-L-glutamate-5-semialdehyde:NADP+ 5-oxidoreductase | NADP + Phosphate + 2-Acetamido-5-oxopentanoate <=> NADPH + n-acetylglutamyl-phosphate | cytosol | 1.2.1.38 | - | -
ATP:N-acetyl-L-glutamate 5-phosphotransferase | ATP + H+ + N-Acetyl-L-glutamate <=> ADP + n-acetylglutamyl-phosphate | cytosol | 2.7.2.8 | - | -
N2-Acetyl-L-ornithine amidohydrolase | H2O + N-Acetylornithine => Acetate + Ornithine | cytosol | 3.5.1.14, 3.5.1.16 | - | -
L-Proline:NAD+ 5-oxidoreductase | NAD + L-Proline <=> NADH + H+ + 1-Pyrroline-5-carboxylate | cytosol | 1.5.1.2 | - | -
L-Proline:NADP+ 5-oxidoreductase | NADP + L-Proline <=> NADPH + H+ + 1-Pyrroline-5-carboxylate | cytosol | 1.5.1.2 | - | -
Creatinine iminohydrolase | H2O + H+ + Creatinine => NH3 + N-Methylhydantoin | cytosol | 3.5.4.21 | - | -
4-Guanidinobutanamide amidohydrolase | H2O + 4-Guanidinobutanamide => NH3 + 4-Guanidinobutanoate | cytosol | 3.5.1.4 | - | -
trans-4-Hydroxy-L-proline:NAD+ 5-oxidoreductase | NAD + trans-4-Hydroxy-L-proline <=> NADH + H+ + 3-Hydroxy-L-1-pyrroline-5-carboxylate | cytosol | 1.5.1.2, 1.5.1.12 | - | -
trans-4-Hydroxy-L-proline:NADP+ 5-oxidoreductase | NADP + trans-4-Hydroxy-L-proline <=> NADPH + H+ + 3-Hydroxy-L-1-pyrroline-5-carboxylate | cytosol | 1.5.1.2, 1.5.1.12 | - | -
rxn05124 | H2O + O2 + gamma-L-Glutamylputrescine => NH3 + H2O2 + gamma-glutamyl-gamma-butyraldehyde | cytosol | 1.4.3.- | - | -
carbamoyl-phosphate:N2-succinyl-L-ornithine carbamoyltransferase | Carbamoylphosphate + N2-Succinyl-L-ornithine <=> Phosphate + N-Succinyl-L-citrulline | cytosol | 2.1.3.11 | - | -

Subsystem: Arginine and proline metabolism